iNaus (maureencarey/paradigm): N-Glycan biosynthesis
Organism: an organism or community that the file does not name
5 reactions and 2 genes.
The model file names no subsystems; reactions are grouped by the subsystem or pathway that their identifiers have in BiGG, VMH, KEGG or MetaCyc, so a group may be only a fragment of its pathway.

reaction | equation | compartment | EC | gene rule | PMID
UDP-GlcNAc:dolichyl-phosphate N-acetylglucosaminephosphotransferase | Dolichol phosphate C15H27O4P + 2 H+ + UDP-N-acetyl-D-glucosamine => PP-Dol(-a1)GlcNAc + UMP | cytoplasm | - | - | -
Dolichyl-phosphate beta-D-mannosyltransferase | Dolichol phosphate C15H27O4P + GDP-D-mannose => Dolichyl phosphate D mannose + GDP | cytoplasm | - | - | -
Dolichyl-phosphate beta-glucosyltransferase | Dolichol phosphate C15H27O4P + UDPglucose => Dolichyl beta-D-glucosyl phosphate + UDP | cytoplasm | 2.4.1.117 | - | -
UDP-GlcNAc:N-acetyl-D-glucosaminyl diphosphodolichol N-acetyl-D-glucosaminyltransferase | N-Acetyl-D-glucosaminyldiphosphodolichol + UDP-N-acetyl-D-glucosamine => N,N'-Diacetylchitobiosyldiphosphodolichol + H+ + UDP | cytoplasm | 2.4.1.141 | NESG_00803 or NESG_01791 | -
Dolichyl-diphosphooligosaccharide-protein glycotransferase | Asn X Ser FSLASH Thr l + PP-Dol(-a1)GlcNAc(4-b1)GlcNAc(4-b1)Man[(6-a1)Man[(6-a1)Man(2-a1)Man](3-a1)Man(2-a1)Man](3-a1)Man(2-a1)Man(2-a1)Man(3-a1)Glc(3-a1)Glc(2-a1)Glc => Asn(-b1)GlcNAc(4-b1)GlcNAc(4-b1)Man[(6-a1)Man[(6-a1)Man(2-a1)Man](3-a1)Man(2-a1)Man](3-a1)Man(2-a1)Man(2-a1)Man(3-a1)Glc(3-a1)Glc(2-a1)Glc + Dolichyl diphosphate + 3 H+ | cytoplasm | - | - | -

Genes: NESG_00803, NESG_01791